P. pastoris model iMT1026 v3 (edkerk/pcSecYeastSpecies): Arginine and Proline Metabolism
Organism: Komagataella phaffii GS115
34 reactions and 26 genes.

1. carbamoyl-phosphate synthase (glutamine-hydrolysing), nuclear (CBPSn), EC 6.3.5.5
   2 ATP + H2O + Bicarbonate + L-Glutamine → 2 ADP + 2 H+ + Phosphate + L-Glutamate + Carbamoyl phosphate  (nucleus)

2. N4-Acetylaminobutanal:NAD+ oxidoreductase (NABTNO), EC 1.2.1.3
   H2O + NAD+ + N4-Acetylaminobutanal → 2 H+ + NADH + 4-Acetamidobutanoate  (cytosol)

3. amidase (AMID), EC 3.5.1.4
   H2O + 4-Guanidinobutanamide → Ammonium + 4-Guanidinobutanoate  (cytosol)
   Genes: PAS_chr2-1_0400 or PAS_chr3_0283

4. L-erythro-4-Hydroxyglutamate:2-oxoglutarate aminotransferase, peroxisomal (EHGLATp), EC 2.6.1.1
   2-Oxoglutarate + L-erythro-4-Hydroxyglutamate → L-Glutamate + 4-Hydroxy-2-oxoglutarate  (peroxisome)
   Genes: PAS_chr4_0974

5. L-hydroxyproline reductase (NADP) (HPROb), EC 1.5.1.2
   2 H+ + NADPH + L-1-Pyrroline-3-hydroxy-5-carboxylate → NADP + trans-4-Hydroxy-L-proline  (cytosol)
   Genes: PAS_chr4_0398

6. L-hydroxyproline dehydrogenase (NAD), mitochondrial (HPROxm), EC 1.5.1.12
   NAD+ + trans-4-Hydroxy-L-proline → 2 H+ + NADH + L-1-Pyrroline-3-hydroxy-5-carboxylate  (mitochondria)
   Genes: PAS_chr2-2_0496

7. L-1-Pyrroline-3-hydroxy-5-carboxylate spontaneous conversion to L-4-Hydroxyglutamate semialdehyde (PHCHGS)
   H2O + H+ + L-1-Pyrroline-3-hydroxy-5-carboxylate ⇌ L-4-Hydroxyglutamate semialdehyde  (mitochondria)

8. L-4-hydroxyglutamate semialdehyde dehydrogenase, mitochondrial (4HGLSDm), EC 1.5.1.12
   H2O + NAD+ + L-4-Hydroxyglutamate semialdehyde ⇌ 2 H+ + NADH + L-erythro-4-Hydroxyglutamate  (mitochondria)
   Genes: PAS_chr2-2_0496

9. L-erythro-4-Hydroxyglutamate:2-oxoglutarate aminotransferase, mitochondrial (EHGLATm), EC 2.6.1.1
   2-Oxoglutarate + L-erythro-4-Hydroxyglutamate → L-Glutamate + 4-Hydroxy-2-oxoglutarate  (mitochondria)
   Genes: PAS_chr1-1_0200

10. N-acteylglutamate synthase, mitochondrial (ACGSm), EC 2.3.1.1
   Acetyl-CoA + L-Glutamate → H+ + CoA + N-Acetyl-L-glutamate  (mitochondria)
   Genes: PAS_chr1-4_0215 or PAS_chr3_0176

11. acetylglutamate kinase, mitochondrial (ACGKm), EC 2.7.2.8
   ATP + N-Acetyl-L-glutamate → ADP + N-Acetyl-L-glutamyl 5-phosphate  (mitochondria)
   Genes: PAS_chr2-1_0168

12. N-acetyl-g-glutamyl-phosphate reductase, irreversible, mitochondrial (AGPRim), EC 1.2.1.38
   H+ + NADPH + N-Acetyl-L-glutamyl 5-phosphate → Phosphate + NADP + N-Acetyl-L-glutamate 5-semialdehyde  (mitochondria)
   Genes: PAS_chr2-1_0168

13. acteylornithine transaminase, irreversible, mitochondrial (ACOTAim), EC 2.6.1.11
   L-Glutamate + N-Acetyl-L-glutamate 5-semialdehyde → 2-Oxoglutarate + N-Acetylornithine  (mitochondria)
   Genes: PAS_chr4_0645

14. ornithine transacetylase, irreversible, mitochondrial (ORNTACim), EC 2.3.1.35
   L-Glutamate + N-Acetylornithine → N-Acetyl-L-glutamate + Ornithine  (mitochondria)
   Genes: PAS_chr3_0176

15. L-1-pyrroline-3-hydroxy-5-carboxylate dehydrogenase (PHCDm), EC 1.5.1.12
   2 H2O + NAD+ + L-1-Pyrroline-3-hydroxy-5-carboxylate → H+ + NADH + L-erythro-4-Hydroxyglutamate  (mitochondria)
   Genes: PAS_chr2-2_0496

16. L-hydroxyproline dehydrogenase (NADP), mitochondrial (HPROym), EC 1.5.1.12
   NADP + trans-4-Hydroxy-L-proline → 2 H+ + NADPH + L-1-Pyrroline-3-hydroxy-5-carboxylate  (mitochondria)
   Genes: PAS_chr2-2_0496

17. carbamoyl-phosphate synthase (glutamine-hydrolysing) (CBPS), EC 6.3.5.5
   H2O + L-Glutamine + 2 ATP + Bicarbonate → 2 H+ + Phosphate + L-Glutamate + 2 ADP + Carbamoyl phosphate  (cytosol)
   Genes: (PAS_chr4_0138 and PAS_chr3_0799) or (PAS_chr2-2_0142)

18. ornithine carbamoyltransferase, irreversible (OCBTi), EC 2.1.3.3
   Ornithine + Carbamoyl phosphate → H+ + Phosphate + L-Citrulline  (cytosol)
   Genes: PAS_chr3_0623

19. argininosuccinate synthase, reversible (ARGSSr), EC 6.3.4.5
   ATP + L-Aspartate + L-Citrulline ⇌ Diphosphate + H+ + AMP + N(omega)-(L-Arginino)succinate  (cytosol)
   Genes: PAS_chr3_0216

20. argininosuccinate lyase (ARGSL), EC 4.3.2.1
   N(omega)-(L-Arginino)succinate ⇌ L-Arginine + Fumarate  (cytosol)
   Genes: PAS_chr1-1_0389

21. arginase (ARGN), EC 3.5.3.1
   H2O + L-Arginine → Urea + Ornithine  (cytosol)
   Genes: PAS_chr2-2_0288 or PAS_chr4_0684

22. Ornithine Decarboxylase (ORNDC), EC 4.1.1.17
   H+ + Ornithine → CO2 + Putrescine  (cytosol)
   Genes: PAS_chr3_0417

23. spermidine synthase (SPMS), EC 2.5.1.16
   S-Adenosylmethioninamine + Putrescine → H+ + 5-Methylthioadenosine + Spermidine  (cytosol)
   Genes: PAS_chr2-1_0885 or PAS_chr4_0648

24. deoxyhypusine synthase, cytosolic/mitochondrial (DXHPScm), EC 1.5.99.6
   H2O [cytosol] + Ubiquinone-6 [mitochondria] + Spermidine [cytosol] → Ubiquinol-6 [mitochondria] + 4-Aminobutanal [cytosol] + 1,3-Diaminopropane [cytosol]
   Genes: PAS_chr1-3_0211

25. spermine synthase (SPRMS), EC 2.5.1.16
   S-Adenosylmethioninamine + Spermidine → H+ + 5-Methylthioadenosine + Spermine  (cytosol)
   Genes: PAS_chr2-1_0885 or PAS_chr4_0648

26. ornithine transaminase (ORNTA), EC 2.6.1.13
   2-Oxoglutarate + Ornithine → L-Glutamate + L-Glutamate 5-semialdehyde  (cytosol)
   Genes: PAS_chr3_0410

27. L-glutamate 5-semialdehyde dehydratase, reversible (G5SADr)
   L-Glutamate 5-semialdehyde ⇌ H2O + H+ + 1-Pyrroline-5-carboxylate  (cytosol)

28. pyrroline-5-carboxylate reductase (P5CR), EC 1.5.1.2
   2 H+ + NADPH + 1-Pyrroline-5-carboxylate → NADP + L-Proline  (cytosol)
   Genes: PAS_chr4_0398

29. glutamate 5-kinase (GLU5K), EC 2.7.2.11
   L-Glutamate + ATP → ADP + L-Glutamate 5-phosphate  (cytosol)
   Genes: PAS_chr3_0294

30. glutamate-5-semialdehyde dehydrogenase (G5SD2), EC 1.2.1.41
   H+ + NADH + L-Glutamate 5-phosphate → Phosphate + NAD+ + L-Glutamate 5-semialdehyde  (cytosol)
   Genes: PAS_chr4_0665

31. glutamate-5-semialdehyde dehydrogenase (G5SD), EC 1.2.1.41
   H+ + NADPH + L-Glutamate 5-phosphate → Phosphate + NADP + L-Glutamate 5-semialdehyde  (cytosol)
   Genes: PAS_chr4_0665

32. L-erythro-4-Hydroxyglutamate:2-oxoglutarate aminotransferase (EHGLAT), EC 2.6.1.1
   2-Oxoglutarate + L-erythro-4-Hydroxyglutamate → L-Glutamate + 4-Hydroxy-2-oxoglutarate  (cytosol)
   Genes: PAS_chr4_0645 or PAS_chr4_0974

33. L-hydroxyproline reductase (NAD) (HPROa), EC 1.5.1.2
   2 H+ + NADH + L-1-Pyrroline-3-hydroxy-5-carboxylate → NAD+ + trans-4-Hydroxy-L-proline  (cytosol)
   Genes: PAS_chr4_0398

34. proline oxidase (NAD), mitochondrial (PRO1xm), EC 1.5.99.8
   NAD+ + L-Proline → 2 H+ + NADH + 1-Pyrroline-5-carboxylate  (mitochondria)
   Genes: PAS_chr1-3_0269